Alternate Carbon and Nitrogen source, Amines and Polyamines Metabolism in an organism or community that the file does not name
Subsystem of CP022562 (sDiegoMart/coralme), a genome-scale metabolic model of an organism or community that the file does not name. It holds 5 reactions and 10 genes.
The model file names no subsystems; reactions are grouped by the subsystem or pathway that their identifiers have in BiGG, VMH, KEGG or MetaCyc, so a group may be only a fragment of its pathway.

reaction | equation | compartment | EC | gene rule | PMID
BETALDHy: Betaine-aldehyde dehydrogenase | H2O + NADP+ + Betaine aldehyde => 2 H+ + NADPH + Glycine betaine | cytosol | 1.2.1.8 | G_PA14_70950 [CHR29_25875] | -
CHOLSH: CHOLINE-SULFATASE-RXN | H2O + Choline sulfate => H+ + Sulfate + Choline | cytosol | 3.1.6.6 | G_PA14_00380 [CHR29_00155] | -
CRNDH: Carnitine 3 dehydrogenase | NAD+ + L-Carnitine => H+ + NADH + 3 dehydrocarnitine | cytosol | 1.1.1.108, 3.1.2.- | G_PA14_71120 [CHR29_01845] and G_PA14_71140 [CHR29_01850] | -
GLYBCOAT: Glycine betaine CoA thioesterase | H2O + Glycine betaine coenzyme A => H+ + CoA + Glycine betaine | cytosol | 2.8.3.5 | G_PA14_38660 [CHR29_13665] and G_PA14_38640 [CHR29_13670] | -
DMGDH2: Dimethylglycine dehydrogenase | H2O + FMN + N,N-Dimethylglycine <=> Formaldehyde + Reduced FMN + Sarcosine | cytosol | 3.4.13.19 | G_PA14_71240 [CHR29_01875] and G_PA14_71250 [CHR29_01880] and G_PA14_71260 [CHR29_01885] and G_PA14_71280 [CHR29_01890] | -